One subsystem of EMBL GEMs Mycoplasma bovoculi M165 69, a genome-scale metabolic model of Mycoplasma bovoculi M165 69: 9 reactions.
The model file names no subsystems; reactions are grouped by the subsystem or pathway that their identifiers have in BiGG, VMH, KEGG or MetaCyc, so a group may be only a fragment of its pathway.

- 3 H+ + (S)-Methylmalonyl-CoA + 2 Nicotinamide adenine dinucleotide phosphate - reduced + Arachidic acid => CO2 + Coenzyme A + H2O + 2 Nicotinamide adenine dinucleotide phosphate + Methyl behenic acid in the cytosol. FASm220, no gene assigned.
- 3 H+ + (S)-Methylmalonyl-CoA + 2 Nicotinamide adenine dinucleotide phosphate - reduced + Methyl behenic acid => CO2 + Coenzyme A + H2O + 2 Nicotinamide adenine dinucleotide phosphate + Dimethyl lignoceric acid in the cytosol. FASm240, no gene assigned.
- 3 H+ + (S)-Methylmalonyl-CoA + 2 Nicotinamide adenine dinucleotide phosphate - reduced + Dimethyl lignoceric acid => CO2 + Coenzyme A + H2O + 2 Nicotinamide adenine dinucleotide phosphate + Tri-methyl hexacosanoate in the cytosol. FASm260, no gene assigned.
- 3 H+ + (S)-Methylmalonyl-CoA + 2 Nicotinamide adenine dinucleotide phosphate - reduced + Tri-methyl hexacosanoate => CO2 + Coenzyme A + H2O + 2 Nicotinamide adenine dinucleotide phosphate + Tetra-methyl octacosanoate in the cytosol. FASm280, no gene assigned.
- 2 H+ + 2 Tetra-methyl octacosanoate + Phthiocerol A => 2 H2O + Phthiocerol dimycocerosate A (Mtb) in the cytosol. PDIMAS, no gene assigned.
- 14 H+ + 2 Malonyl-CoA + 2 (S)-Methylmalonyl-CoA + 10 Nicotinamide adenine dinucleotide phosphate - reduced + Eicosanoyl-ACP (n-C20:0) => 2 CO2 + 4 Coenzyme A + 5 H2O + 10 Nicotinamide adenine dinucleotide phosphate + Phthiocerol precursor bound ACP in the cytosol. PREPTHS, no gene assigned.
- H2O + Phthiocerol precursor bound ACP => Acyl carrier protein + H+ + Phthiocerol precursor in the cytosol. PREPHACPH, no gene assigned.
- H+ + Phthiocerol precursor => CO2 + Phthiodolone in the cytosol. PHTHDLS, no gene assigned.
- S-Adenosyl-L-methionine + Nicotinamide adenine dinucleotide phosphate - reduced + Phthiodolone => S-Adenosyl-L-homocysteine + Nicotinamide adenine dinucleotide phosphate + Phthiocerol A in the cytosol. PHTHS, no gene assigned.

Subsystem: Membrane Metabolism